Aminobenzoate degradation in an organism or community that the file does not name
Subsystem of 1496.5995.PATRIC.KEGGprot.bhi (csbl/cdifficile_diet_interactions), a genome-scale metabolic model of an organism or community that the file does not name. It holds 5 reactions and 9 genes.
The model file names no subsystems; reactions are grouped by the subsystem or pathway that their identifiers have in BiGG, VMH, KEGG or MetaCyc, so a group may be only a fragment of its pathway.
The model names genes by KEGG entries, such as phr:C6569_00880. These are probably homologs, not this organism's own genes.

1. vanillin:NAD oxidoreductase, EC 1.2.1.67
   Vanillin + H2O + NAD <=> Vanillate + NADH + 2 H+  (cytosol)
   Genes: phr:C6569_00880

2. Nitrile aminohydrolase, EC 3.5.5.1
   Cyanobenzene + 2 H2O <=> NH3 + Benzoate  (cytosol)
   Genes: cdf:CD630_28420 or lrs:PX52LOC_04805

3. Acylamide aminohydrolase, EC 3.5.1.4
   Benzamide + H2O => NH3 + Benzoate  (cytosol)
   Genes: fbt:D770_25305 or vei:Veis_0353 or lagg:B0E33_10030

4. 4-Hydroxybenzoate Carboxy-Lyase (Phenol-Forming), EC 4.1.1.61
   4-Hydroxybenzoate + H+ => Phenol + CO2  (cytosol)
   Genes: din:Selin_2041

5. 3-hydroxy-5-oxohexanoyl-CoA:acetate CoA-transferase, EC 2.8.3.-, 2.8.3.8
   3-Hydroxy-5-oxohexanoate + Acetyl-CoA <=> 3-Hydroxy-5-oxohexanoyl-CoA + Acetate  (cytosol)
   Genes: cdc:CD196_2518 or cdf:CD630_26780